One subsystem of AGORA2 Streptococcus pneumoniae GA11426, a genome-scale metabolic model of Streptococcus pneumoniae GA11426, version 2.01: 8 reactions and 11 genes.

reaction | equation | compartment | EC | gene rule | PMID
anthranilate synthase | chorismate + L-glutamine → anthranilate + L-glutamate + H+ + Pyruvate | cytosol | 4.1.3.27 | 760764.3.1800_2.peg or 760764.3.1801_1.peg | -
anthranilate phosphoribosyltransferase | anthranilate + 5-Phospho-alpha-D-ribose 1-diphosphate → Diphosphate + N-(5-Phospho-D-ribosyl)anthranilate | cytosol | 2.4.2.18 | 760764.3.1799_5.peg | -
phosphoribosylanthranilate isomerase | N-(5-Phospho-D-ribosyl)anthranilate ⇌ 1-(2-Carboxyphenylamino)-1-deoxy-D-ribulose 5-phosphate | cytosol | 5.3.1.24 | 760764.3.1797_6.peg | -
indole-3-glycerol-phosphate synthase | 1-(2-Carboxyphenylamino)-1-deoxy-D-ribulose 5-phosphate + H+ → C-(3-Indolyl)-glycerol 3-phosphate + CO2 + H2O | cytosol | 4.1.1.48 | 760764.3.1798_9.peg | -
tryptophan synthase (indoleglycerol phosphate) | C-(3-Indolyl)-glycerol 3-phosphate + L-serine → Glyceraldehyde 3-phosphate + H2O + L-tryptophan | cytosol | 4.2.1.20 | 760764.3.1795_10.peg or 760764.3.1796_11.peg | -
(1S,2R)-1-C-(indol-3-yl)glycerol 3-phosphate | C-(3-Indolyl)-glycerol 3-phosphate ⇌ Glyceraldehyde 3-phosphate + Indole | cytosol | 4.2.1.20 | SPAR23_RS11990 and SPAR23_RS11995 | -
tryptophan synthase (indole) | Indole + L-serine → H2O + L-tryptophan | cytosol | 4.2.1.122, 4.2.1.20 | SPAR23_RS11995 and SPAR23_RS11990 | -
anthranilate synthase 2 | chorismate + Ammonium → anthranilate + H2O + H+ + Pyruvate | cytosol | 4.1.3.27 | SPAR23_RS12015 and SPAR23_RS12020 | -

Subsystem: Tryptophan metabolism